One subsystem of AGORA 1.03 Hafnia alvei ATCC 51873, a genome-scale metabolic model of Hafnia alvei ATCC 51873: 30 reactions and 34 genes.

1. 1-Pyrroline-4-hydroxy-2-carboxylate aminohydrolase (decyclizing)
   1-Pyrroline-4-hydroxy-2-carboxylate + H2O + H+ ⇌ 2,5-Dioxopentanoate + Ammonium  (cytosol)
   Genes: g.23113.CDS.4109

2. 5-deoxyadenosine nuclosidase
   5-Deoxyadenosine + H2O → 5-deoxyribose + Adenine  (cytosol)

3. Trans-aconitate methyltransferase, EC 2.1.1.144
   trans-Aconitate + S-Adenosyl-L-methionine → E-3-carboxy-2-pentenedioate 6-methyl ester + S-Adenosyl-L-homocysteine  (cytosol)
   Genes: g.23113.CDS.3174

4. acetylornithine transaminase, EC 2.6.1.11
   N(2)-acetyl-L-ornithine + 2-Oxoglutarate ⇌ 2-acetamido-5-oxopentanoate + L-glutamate(1-)  (cytosol)
   Genes: 1002364.3.peg.1157

5. glutamate 5-kinase, EC 2.7.2.11
   ATP + L-glutamate(1-) → ADP + L-Glutamate 5-phosphate  (cytosol)
   Genes: 1002364.3.peg.3378

6. Glutamate-5-semialdehyde dehydrogenase, reversible
   L-Glutamate 5-phosphate + H+ + NADPH ⇌ L-Glutamate 5-semialdehyde + NADP+ + phosphate  (cytosol)
   Genes: 1002364.3.peg.3379

7. ornithine transacetylase, EC 2.3.1.35
   N(2)-acetyl-L-ornithine + L-glutamate(1-) ⇌ N-acetyl-L-glutamate(2-) + Ornithine  (cytosol)
   Genes: 1002364.3.peg.2938

8. acetylglutamate kinase, EC 2.7.2.8
   N-acetyl-L-glutamate(2-) + ATP → N-acetyl-L-gamma-glutamyl phosphate(3-) + ADP  (cytosol)
   Genes: 1002364.3.peg.2940

9. putative succinylornthine synthesis (hypothetical reaction)
   Ornithine + Succinate → H2O + N2-Succinyl-L-ornithine  (cytosol)

10. N-succinyl-L-ornithine transcarbamylase
   Carbamoyl phosphate + N2-Succinyl-L-ornithine → phosphate + N-succinyl-L-citrulline  (cytosol)

11. N-succinyl-L-citrulline desuccinylase (spontaneous)
   H2O + N-succinyl-L-citrulline → L-citrulline + H+ + Succinate  (cytosol)

12. allophanate hydrolase, EC 3.5.1.54
   Allophanate + H2O + 3 H+ → 2 CO2 + 2 Ammonium  (cytosol)
   Genes: (g.23113.CDS.4315) and (g.23113.CDS.4113)

13. arginine decarboxylase, EC 4.1.1.19
   L-argininium(1+) + H+ → agmatinium(2+) + CO2  (cytosol)
   Genes: ((g.23113.CDS.1703)) or ((g.23113.CDS.1794))

14. agmatinase, EC 3.5.3.11
   agmatinium(2+) + H2O → Putrescine + Urea  (cytosol)
   Genes: g.23113.CDS.1597

15. Putrescine Transaminase, EC 2.6.1.29, 2.6.1.82
   2-Oxoglutarate + Putrescine → 4-Aminobutanal + L-glutamate(1-)  (cytosol)
   Genes: g.23113.CDS.4139

16. Carbamate kinase
   ATP + CO2 + Ammonium → ADP + Carbamoyl phosphate + 2 H+  (cytosol)
   Genes: g.23113.CDS.4359

17. N-acetylornithine carbamoyltransferase
   N(2)-acetyl-L-ornithine + Carbamoyl phosphate → N-Acetyl-L-citrulline + phosphate  (cytosol)
   Genes: 1002364.3.peg.4377

18. L-Erythro-4-Hydroxyglutamate:2-Oxoglutarate Aminotransferase, EC 2.6.1.23
   2-Oxoglutarate + erythro-4-hydroxy-L-glutamate(1-) → 4-hydroxy-2-oxoglutarate(2-) + L-glutamate(1-)  (cytosol)
   Genes: g.23113.CDS.2621 or g.23113.CDS.2579 or g.23113.CDS.3722 or g.23113.CDS.28 or g.23113.CDS.3613 or g.23113.CDS.616 or g.23113.CDS.2303 or g.23113.CDS.4338

19. 2-dehydro-3-deoxy-phosphogluconate aldolase, EC 4.1.3.16, 4.1.3.42
   4-hydroxy-2-oxoglutarate(2-) ⇌ glyoxylate + pyruvate  (cytosol)
   Genes: ((g.23113.CDS.914) and (g.23113.CDS.914 or g.23113.CDS.3947)) or ((g.23113.CDS.3947 or g.23113.CDS.914))

20. gamma-glutamyl-gamma aminobutyric acid dehydrogenase, EC 1.2.1.-
   gamma-glutamyl-gamma-butyraldehyde + H2O + NADP+ ⇌ gamma-glutamyl-gamma aminobutyric acid + 2 H+ + NADPH  (cytosol)
   Genes: ((g.23113.CDS.3909)) or ((g.23113.CDS.1699 or g.23113.CDS.2420))

21. Gamma-glutamyl-gamma aminobutyric acid dehydrogenase, NAD
   gamma-glutamyl-gamma-butyraldehyde + H2O + NAD+ ⇌ gamma-glutamyl-gamma aminobutyric acid + 2 H+ + NADH  (cytosol)
   Genes: ((g.23113.CDS.3909)) or ((g.23113.CDS.2420 or g.23113.CDS.1699))

22. methylthioadenosine nucleosidase, EC 3.2.2.16, 3.2.2.9
   5-Methylthioadenosine + H2O → 5-Methylthio-D-ribose + Adenine  (cytosol)
   Genes: (g.23113.CDS.2478) and (g.23113.CDS.2478)

23. L-ProlineNADP+ 5-oxidoreductase
   NADP+ + L-proline ⇌ 1-Pyrroline-5-carboxylate + 2 H+ + NADPH  (cytosol)
   Genes: 1002364.3.peg.1276

24. L-ProlineNAD+ 5-Oxidoreductase, EC 1.5.1.2, 1.5.99.8
   NAD+ + L-proline → 1-Pyrroline-5-carboxylate + 2 H+ + NADH  (cytosol)
   Genes: g.23113.CDS.1250

25. Proline Dehydrogenase, EC 1.5.-.-, 1.5.99.8
   FAD + L-proline → 1-Pyrroline-5-carboxylate + FADH2 + H+  (cytosol)
   Genes: g.23113.CDS.2712

26. Proline dehydrogenase (trans-4-Hydroxy-L-proline)
   trans-4-hydroxy-L-proline + FAD ⇌ L-1-Pyrroline-3-hydroxy-5-carboxylate + FADH2 + H+  (cytosol)
   Genes: g.23113.CDS.2712

27. Glutathionylspermidine amidase, EC 3.5.1.-, 3.5.1.78
   Glutathionylspermidine + H2O → Reduced glutathione + Spermidine  (cytosol)
   Genes: g.23113.CDS.4474

28. Glutathionylspermidine synthetase, EC 6.3.1.8, 6.3.1.9
   ATP + Reduced glutathione + Spermidine → ADP + Glutathionylspermidine + H+ + phosphate  (cytosol)
   Genes: g.23113.CDS.4474

29. Spermidine acetyltransferase, EC 2.3.1.57
   Acetyl-CoA + Spermidine → N(1)-acetylspermidinium(2+) + CoA + H+  (cytosol)
   Genes: g.23113.CDS.1691

30. Spermidine acetyltransferase (N8), EC 2.3.1.57, 2.6.1.29
   Acetyl-CoA + Spermidine → CoA + H+ + N(8)-acetylspermidinium(2+)  (cytosol)
   Genes: g.23113.CDS.1691

Genes: g.23113.CDS.4109, 1002364.3.peg.2940, 1002364.3.peg.4377, g.23113.CDS.3174, 1002364.3.peg.1157, g.23113.CDS.1597, g.23113.CDS.4315, g.23113.CDS.4113, g.23113.CDS.1703, g.23113.CDS.1794, g.23113.CDS.4359, g.23113.CDS.914, g.23113.CDS.3947, g.23113.CDS.2621, g.23113.CDS.2579, g.23113.CDS.3722, g.23113.CDS.28, g.23113.CDS.3613, g.23113.CDS.616, g.23113.CDS.2303, g.23113.CDS.4338, 1002364.3.peg.3379, g.23113.CDS.3909, g.23113.CDS.1699, g.23113.CDS.2420, 1002364.3.peg.3378, g.23113.CDS.4474, g.23113.CDS.2478, 1002364.3.peg.2938, 1002364.3.peg.1276, g.23113.CDS.1250, g.23113.CDS.2712, g.23113.CDS.4139, g.23113.CDS.1691

Subsystem: Arginine and proline metabolism